# Propanoate metabolism - Rhizobium sp. AB2/73
KEGG pathway rhib00640
Organism: Rhizobium sp. AB2/73 (Prokaryotes > Bacteria > Alphaproteobacteria > Rhizobium)
Derived from the reference map by orthology, which does not show that the pathway is active here.
Class: Metabolism > Carbohydrate metabolism

Propanoyl-CoA metabolism, propanoyl-CoA => succinyl-CoA (module M00741, complete in this genome):
Step 1: Propanoyl-CoA => (S)-Methylmalonyl-CoA. ATP + Propanoyl-CoA + HCO3- <=> ADP + Orthophosphate + (S)-Methylmalonyl-CoA (R01859, EC 6.4.1.3). Catalysed by propionyl-CoA carboxylase alpha subunit: I8E17_07995; propionyl-CoA carboxylase beta subunit: I8E17_08030.
Step 2: (S)-Methylmalonyl-CoA <=> (R)-Methylmalonyl-CoA. (R)-Methylmalonyl-CoA <=> (S)-Methylmalonyl-CoA (R02765, EC 5.1.99.1). Catalysed by methylmalonyl-CoA/ethylmalonyl-CoA epimerase: mce (I8E17_05005).
Step 3: (R)-Methylmalonyl-CoA <=> Succinyl-CoA (R00833, EC 5.4.99.2). Catalysed by methylmalonyl-CoA mutase: scpA (I8E17_03130), I8E17_03135.

Further reactions:
- Propanoyl-CoA <=> Propenoyl-CoA. Electron-transferring flavoprotein + Propanoyl-CoA <=> Reduced electron-transferring flavoprotein + Propenoyl-CoA (R04432, EC 1.3.8.1). Catalysed by butyryl-CoA dehydrogenase: I8E17_28320.
- Propenoyl-CoA <=> 3-Hydroxypropionyl-CoA. 3-Hydroxypropionyl-CoA <=> Propenoyl-CoA + H2O (R03045, EC 4.2.1.17). Catalysed by enoyl-CoA hydratase: I8E17_19675; 3-hydroxyacyl-CoA dehydrogenase / enoyl-CoA hydratase / 3-hydroxybutyryl-CoA epimerase: I8E17_01075.
- 3-Oxopropanoate => Acetyl-CoA. 3-Oxopropanoate + CoA + NAD+ <=> Acetyl-CoA + CO2 + NADH + H+ (R00705, EC 1.2.1.18, 1.2.1.27). Catalysed by malonate-semialdehyde dehydrogenase (acetylating) / methylmalonate-semialdehyde dehydrogenase: I8E17_01665.
- 3-Oxopropanoate => Acetyl-CoA. 3-Oxopropanoate + CoA + NADP+ <=> Acetyl-CoA + CO2 + NADPH + H+ (R00706, EC 1.2.1.18). Catalysed by malonate-semialdehyde dehydrogenase (acetylating) / methylmalonate-semialdehyde dehydrogenase: I8E17_01665.
- (Z)-But-2-ene-1,2,3-tricarboxylate <=> (2S,3R)-3-Hydroxybutane-1,2,3-tricarboxylate. (2S,3R)-3-Hydroxybutane-1,2,3-tricarboxylate <=> (Z)-But-2-ene-1,2,3-tricarboxylate + H2O (R04425, EC 4.2.1.99). Catalysed by aconitate hydratase A / 2-methylisocitrate dehydratase: acnA (I8E17_15135).
- (2S,3R)-3-Hydroxybutane-1,2,3-tricarboxylate <=> Succinate. (2S,3R)-3-Hydroxybutane-1,2,3-tricarboxylate <=> Pyruvate + Succinate (R00409, EC 4.1.3.30). Catalysed by isocitrate/methylisocitrate lyase: aceA (I8E17_22180).
- Propanoyl-CoA <=> Propionyladenylate. Propionyladenylate + CoA <=> AMP + Propanoyl-CoA (R00926, EC 6.2.1.1). Catalysed by acetyl-CoA synthetase: I8E17_14245, acs (I8E17_16895).
- Propionyladenylate <=> Propanoate. ATP + Propanoate <=> Diphosphate + Propionyladenylate (R01354, EC 6.2.1.1). Catalysed by acetyl-CoA synthetase: I8E17_14245, acs.
- Thiamin diphosphate + 2-Oxobutanoate => 2-(alpha-Hydroxypropyl)thiamine diphosphate. 2-Oxobutanoate + Thiamin diphosphate <=> 2-(alpha-Hydroxypropyl)thiamine diphosphate + CO2 (R10996, EC 1.2.4.4). Catalysed by 2-oxoisovalerate dehydrogenase E1 component subunit alpha: I8E17_28315; 2-oxoisovalerate dehydrogenase E1 component subunit beta: I8E17_28310; 2-oxoisovalerate dehydrogenase E1 component: I8E17_11525, I8E17_25455.
- 2-(alpha-Hydroxypropyl)thiamine diphosphate + Enzyme N6-(lipoyl)lysine <=> Enzyme N6-(S-propyldihydrolipoyl)lysine + Thiamin diphosphate (R10997, EC 1.2.4.4). Catalysed by 2-oxoisovalerate dehydrogenase E1 component subunit alpha: I8E17_28315; 2-oxoisovalerate dehydrogenase E1 component subunit beta: I8E17_28310; 2-oxoisovalerate dehydrogenase E1 component: I8E17_11525, I8E17_25455.
- Enzyme N6-(S-propyldihydrolipoyl)lysine => Enzyme N6-(dihydrolipoyl)lysine + Propanoyl-CoA. Propanoyl-CoA + Enzyme N6-(dihydrolipoyl)lysine <=> CoA + Enzyme N6-(S-propyldihydrolipoyl)lysine (R10998, EC 2.3.1.168). Catalysed by 2-oxoisovalerate dehydrogenase E2 component (dihydrolipoyl transacylase): I8E17_28305.
- Enzyme N6-(dihydrolipoyl)lysine => Enzyme N6-(lipoyl)lysine. Enzyme N6-(dihydrolipoyl)lysine + NAD+ <=> Enzyme N6-(lipoyl)lysine + NADH + H+ (R07618, EC 1.8.1.4). Catalysed by dihydrolipoyl dehydrogenase: lpdA (I8E17_07055), I8E17_14820, lpdA (I8E17_28300).
- Propanoate <=> Propanoyl phosphate. ATP + Propanoate <=> ADP + Propanoyl phosphate (R01353, EC 2.7.2.1). Catalysed by acetate kinase: I8E17_28680.
- Propenoyl-CoA => Propanoyl-CoA. Propanoyl-CoA + NADP+ <=> Propenoyl-CoA + NADPH + H+ (R00919, EC 1.3.1.-). Catalysed by acrylyl-CoA reductase (NADPH): I8E17_30295.
- 3-Oxopropanoate <=> beta-Alanine. L-Alanine + 3-Oxopropanoate <=> Pyruvate + beta-Alanine (R00907, EC 2.6.1.18). Catalysed by beta-alanine--pyruvate transaminase: I8E17_10965, I8E17_24865.
- beta-Alanine <=> 3-Oxopropanoate. beta-Alanine + 2-Oxoglutarate <=> 3-Oxopropanoate + L-Glutamate (R00908, EC 2.6.1.19). Catalysed by 4-aminobutyrate aminotransferase: I8E17_17430; 4-aminobutyrate aminotransferase / (S)-3-amino-2-methylpropionate transaminase / 5-aminovalerate transaminase: I8E17_15405.
- Acetyl-CoA => Malonyl-CoA. ATP + Acetyl-CoA + HCO3- <=> ADP + Orthophosphate + Malonyl-CoA (R00742, EC 6.4.1.2). Catalysed by acetyl-CoA carboxylase, biotin carboxylase subunit: accC (I8E17_05240), I8E17_25550; acetyl-CoA carboxylase carboxyl transferase subunit alpha: I8E17_14550; acetyl-CoA carboxylase carboxyl transferase subunit beta: I8E17_17080; acetyl-CoA carboxylase biotin carboxyl carrier protein: I8E17_05245, I8E17_25555.
- (S)-Methylmalonate semialdehyde => Propanoyl-CoA. (S)-Methylmalonate semialdehyde + CoA + NAD+ <=> Propanoyl-CoA + CO2 + NADH + H+ (R00935, EC 1.2.1.27). Catalysed by malonate-semialdehyde dehydrogenase (acetylating) / methylmalonate-semialdehyde dehydrogenase: I8E17_01665.
- Succinate <=> Succinyl-CoA. ATP + Succinate + CoA <=> ADP + Orthophosphate + Succinyl-CoA (R00405, EC 6.2.1.5). Catalysed by succinyl-CoA synthetase alpha subunit: sucD (I8E17_14860); succinyl-CoA synthetase beta subunit: sucC (I8E17_14870).
- Glycerone phosphate => Methylglyoxal. Glycerone phosphate <=> Methylglyoxal + Orthophosphate (R01016, EC 4.2.3.3). Catalysed by methylglyoxal synthase: I8E17_18125.

Modules complete in this genome:
- Propanoyl-CoA metabolism, propanoyl-CoA => succinyl-CoA (M00741)
